B_thetaiotaomicron_VPI5482 (cumbof/muODE): Entner-Doudoroff pathway III (semi-phosphorylative)
Organism: an organism or community that the file does not name
17 reactions and 9 genes.

reaction | equation | compartment | EC | gene rule | PMID
rxn00459_c0: 2-phospho-D-glycerate hydro-lyase (phosphoenolpyruvate-forming) | 2-Phospho-D-glycerate <-> H2O + Phosphoenolpyruvate | cytosol | 4.2.1.11 | NC_004663_1_4688 | -
rxn00148_c0: ATP:pyruvate 2-O-phosphotransferase | H+ + ADP + Phosphoenolpyruvate -> Pyruvate + ATP | cytosol | 2.7.1.40 | NC_004663_1_2904 | -
rxn00783_c0: 2-dehydro-3-deoxy-D-galactonate-6-phosphate D-glyceraldehyde-3-phosphate-lyase (pyruvate-forming) | 2-Dehydro-3-deoxy-D-galactonate 6-phosphate <-> Pyruvate + Glyceraldehyde3-phosphate | cytosol | 4.1.2.55, 4.1.2.14 | - | -
rxn03884_c0: 2-dehydro-3-deoxy-D-gluconate-6-phosphate D-glyceraldehyde-3-phosphate-lyase | 2-Keto-3-deoxy-6-phosphogluconate <-> Pyruvate + Glyceraldehyde3-phosphate | cytosol | 4.1.2.55, 4.1.2.14 | - | -
rxn15044_c0: D-4-Hydroxy-2-oxoglutarate glyoxylate-lyase | (2R)-2-hydroxy-4-oxopentanedioate <-> Pyruvate + Glyoxalate | cytosol | 4.1.1.112 | NC_004663_1_1732 or NC_004663_1_1739 | -
rxn00779_c0: D-glyceraldehyde 3-phosphate:NADP+ oxidoreductase | H2O + NADP + Glyceraldehyde3-phosphate -> 2 H+ + NADPH + 3-Phosphoglycerate | cytosol | 1.2.1.9 | - | -
rxn01106_c0: 2-Phospho-D-glycerate 2,3-phosphomutase | 2-Phospho-D-glycerate <-> 3-Phosphoglycerate | cytosol | 5.4.2.12 | NC_004663_1_1138 or NC_004663_1_1702 or NC_004663_1_2461 or NC_004663_1_3506 | -
rxn00304_c0: GTP:pyruvate 2-O-phosphotransferase | H+ + Phosphoenolpyruvate + GDP -> Pyruvate + GTP | cytosol | 2.7.1.40 | NC_004663_1_2904 | -
rxn00411_c0: CTP:pyruvate 2-O-phosphotransferase | H+ + Phosphoenolpyruvate + CDP -> Pyruvate + CTP | cytosol | 2.7.1.40 | NC_004663_1_2904 | -
rxn00460_c0: UTP:pyruvate 2-O-phosphotransferase | H+ + UDP + Phosphoenolpyruvate -> Pyruvate + UTP | cytosol | 2.7.1.40 | NC_004663_1_2904 | -
rxn00517_c0: ITP:pyruvate 2-O-phosphotransferase | H+ + Phosphoenolpyruvate + IDP -> Pyruvate + ITP | cytosol | 2.7.1.40 | NC_004663_1_2904 | -
rxn00840_c0: dATP:pyruvate 2-O-phosphotransferase | H+ + Phosphoenolpyruvate + dADP -> Pyruvate + dATP | cytosol | 2.7.1.40 | NC_004663_1_2904 | -
rxn01354_c0: dGTP:pyruvate 2-O-phosphotransferase | H+ + Phosphoenolpyruvate + dGDP -> Pyruvate + dGTP | cytosol | 2.7.1.40 | NC_004663_1_2904 | -
rxn01667_c0: NTP:pyruvate O2-phosphotransferase | H+ + Phosphoenolpyruvate + NDP -> Pyruvate + NTP | cytosol | 2.7.1.40 | NC_004663_1_2904 | -
rxn01123_c0: ATP:2-dehydro-3-deoxy-D-gluconate 6-phosphotransferase | ATP + 2-keto-3-deoxygluconate -> H+ + ADP + 2-Keto-3-deoxy-6-phosphogluconate | cytosol | 2.7.1.178, 2.7.1.45 | NC_004663_1_496 | -
rxn02936_c0: 3-Phospho-D-erythronate hydro-lyase | 3-Phospho-D-erythronate <-> H2O + Phosphoenol-4-deoxy-3-tetrulosonate | cytosol | 4.2.1.11 | NC_004663_1_4688 | -
rxn15220_c0: ATP:2-dehydro-3-deoxy-D-gluconate 6-phosphotransferase | ATP + 2-keto-3-deoxygluconate -> H+ + ADP + 2-Dehydro-3-deoxy-D-galactonate 6-phosphate | cytosol | 2.7.1.178, 2.7.1.45 | NC_004663_1_496 | -